AGORA 1.03 Bacteroides cellulosilyticus DSM 14838: Tyrosine metabolism
Organism: Bacteroides cellulosilyticus DSM 14838
4 reactions and 2 genes.

1. Arogenate dehydrogenase (NAD+) (L_AROND)
   L-Arogenate + NAD+ <=> CO2 + NADH + L-tyrosine  (cytosol)
   Genes: 537012.5.peg.688

2. Tyrosine Transaminase (TYRTA), EC 2.6.1.1, 2.6.1.5, 2.6.1.57
   2-Oxoglutarate + L-tyrosine <=> 3-(4-hydroxyphenyl)pyruvate + L-glutamate(1-)  (cytosol)
   Genes: 537012.5.peg.4495

3. prephenate dehydrogenase (PPND), EC 1.3.1.12
   NAD+ + Prephenate => 3-(4-hydroxyphenyl)pyruvate + CO2 + NADH  (cytosol)
   Genes: 537012.5.peg.688

4. PrephenateNADP+ oxidoreductase(decarboxylating) (PPND2), EC 1.3.1.13
   NADP+ + Prephenate => 3-(4-hydroxyphenyl)pyruvate + CO2 + NADPH  (cytosol)
   Genes: 537012.5.peg.688